De Novo Triacylglycerol Biosynthesis TG(18:2(9Z,12Z)/22:0/18:3(6Z,9Z,12Z)) (SMP0156673, PW158342)

Organism: Bos taurus
Category: Metabolite Pathway / Metabolic
Propagated by homology from SMP0024179

Summary
A triglyceride (TG, triacylglycerol, TAG, or triacylglyceride) is an ester derived from glycerol and three fatty acids. Triglycerides are the main constituents of body fat in humans and other animals, as well as vegetable fat. They are also present in the blood to enable the bidirectional transference of adipose fat and blood glucose from the liver, and are a major component of human skin oils. (Wikipedia) De novo biosynthesis of triglycerides is also known as the phosphatidic acid pathway, and it is mainly associated with the liver and adipose tissue. All membrane-localized enzymes are coloured dark green in the image. First, dihydroxyacetone phosphate (or glycerone phosphate) from glycolysis is used by the cytosolic enzyme glycerol-3-phosphate dehydrogenase [NAD(+)] to synthesize sn-glycerol 3-phosphate. Second, the mitochondrial outer membrane enzyme glycerol-3-phosphate acyltransferase esterifies an acyl-group to the sn-1 position of sn-glycerol 3-phosphate to form 1-acyl-sn-glycerol 3-phosphate (lysophosphatidic acid or LPA). The next three steps are localized to the endoplasmic reticulum membrane. The enzyme 1-acyl-sn-glycerol-3-phosphate acyltransferase converts LPA into phosphatidic acid (1,2-diacyl-sn-glycerol 3-phosphate) by esterifying an acyl-group to the sn-2 position of the glycerol backbone. Next, magnesium-dependent phosphatidate phosphatase catalyzes the conversion of phosphatidic acid into diacylglycerol. Last, the enzyme diacylglycerol O-acyltransferase synthesizes triacylglycerol from diacylglycerol and a fatty acyl-CoA.

Proteins
Glycerol-3-phosphate dehydrogenase [NAD(+)], cytoplasmic (GPD1, Q5EA88)

Metabolites
Coenzyme A; DG(18:2(9Z,12Z)/22:0/0:0); Dihydroxyacetone phosphate; Docosanoyl-CoA; Glycerol 3-phosphate; Hydrogen Ion; Linoleoyl-CoA; LysoPA(18:2(9Z,12Z)/0:0); NAD; NADH; PA(18:2(9Z,12Z)/22:0); Phosphate; TG(18:2(9Z,12Z)/22:0/18:3(6Z,9Z,12Z)); Water; γ-Linolenoyl-CoA

Reactions among these elements
1. Dihydroxyacetone phosphate + NADH => Glycerol 3-phosphate + NAD; catalyst: Glycerol-3-phosphate dehydrogenase [NAD(+)], cytoplasmic (GPD1)
2. Linoleoyl-CoA + Glycerol 3-phosphate => Coenzyme A + LysoPA(18:2(9Z,12Z)/0:0); catalyst: Glycerol-3-phosphate acyltransferase (GNPAT), glycerol-3-phosphate acyltransferase
3. LysoPA(18:2(9Z,12Z)/0:0) + Docosanoyl-CoA => Coenzyme A + PA(18:2(9Z,12Z)/22:0); catalyst: 1-Acyl-sn-glycerol-3-phosphate acyltransferase (AGPAT1)
4. PA(18:2(9Z,12Z)/22:0) + Water => DG(18:2(9Z,12Z)/22:0/0:0) + Phosphate; catalyst: Phosphatidate phosphatase
5. DG(18:2(9Z,12Z)/22:0/0:0) + γ-Linolenoyl-CoA => TG(18:2(9Z,12Z)/22:0/18:3(6Z,9Z,12Z)) + Coenzyme A; catalyst: Diacylglycerol O-acyltransferase

References
PMID 16305752, PMID 16276094, PMID 11860120, PMID 19393038, PMID 11827942, PMID 12077321